1437008.3 (emmamglass/PATHGENN): Histidine metabolism
Organism: Streptococcus pyogenes STAB1102
5 reactions and 6 genes.
The model file names no subsystems; reactions are grouped by the subsystem or pathway that their identifiers have in BiGG, VMH, KEGG or MetaCyc, so a group may be only a fragment of its pathway.
Gene identifiers with a prefix, such as sph:MGAS10270_Spy1837, appear to be sequence matches in KEGG and can belong to other species.

1. 4,5-Dihydro-4-oxo-5-imidazolepropanoate hydro-lyase (rxn02085_c), EC 4.2.1.49
   4-Imidazolone-5-propanoate <-> Urocanate + H2O  (cytosol)
   Genes: sph:MGAS10270_Spy1837

2. L-Histidine Ammonia-Lyase (Urocanate-Forming) (rxn00867_c), EC 4.3.1.3
   L-Histidine -> Urocanate + NH3  (cytosol)
   Genes: sph:MGAS10270_Spy1843

3. 4-imidazolone-5-propanoate amidohydrolase (rxn01642_c), EC 3.5.2.7
   H2O + 4-Imidazolone-5-propanoate -> N-Formimino-L-glutamate  (cytosol)
   Genes: soz:Spy49_1723c

4. 5-Formiminotetrahydrofolate:L-glutamate N-formiminotransferase (rxn01641_c), EC 2.1.2.5
   5-Formiminotetrahydrofolate + L-Glutamate <-> Tetrahydrofolate + N-Formimino-L-glutamate  (cytosol)
   Genes: spg:SpyM3_1774 or acf:AciM339_1462

5. N-Formimino-L-glutamate formiminohydrolase (rxn01639_c), EC 3.5.3.8
   Formamide + L-Glutamate -> N-Formimino-L-glutamate + H2O  (cytosol)
   Genes: spg:SpyM3_1780